AGORA 1.03 Lactobacillus fermentum IFO 3956: Histidine metabolism
Organism: Lactobacillus fermentum IFO 3956
12 reactions and 13 genes.

1. ATP phosphoribosyltransferase (ATPPRT), EC 2.4.2.17
   ATP + 5-Phospho-alpha-D-ribose 1-diphosphate -> Diphosphate + 1-(5-Phosphoribosyl)-ATP  (cytosol)
   Genes: 334390.12.peg.873 and 334390.12.peg.874

2. phosphoribosyl-ATP pyrophosphatase (PRATPP), EC 3.6.1.31
   Water + 1-(5-Phosphoribosyl)-ATP -> proton + Diphosphate + 1-(5-Phosphoribosyl)-AMP  (cytosol)
   Genes: 334390.12.peg.881 and 334390.12.peg.880

3. phosphoribosyl-AMP cyclohydrolase (PRAMPC), EC 3.5.4.19
   Water + 1-(5-Phosphoribosyl)-AMP -> 1-(5-Phosphoribosyl)-5-[(5-phosphoribosylamino)methylideneamino]imidazole-4-carboxamide  (cytosol)
   Genes: 334390.12.peg.881 and 334390.12.peg.880

4. 1-(5-phosphoribosyl)-5-[(5-phosphoribosylamino)methylideneamino)imidazole-4-carboxamide isomerase (PRMICI), EC 5.3.1.16
   1-(5-Phosphoribosyl)-5-[(5-phosphoribosylamino)methylideneamino]imidazole-4-carboxamide <-> 5-[(5-phospho-1-deoxyribulos-1-ylamino)methylideneamino]-1-(5-phosphoribosyl)imidazole-4-carboxamide  (cytosol)
   Genes: 334390.12.peg.878

5. Imidazole-glycerol-3-phosphate synthase (IG3PS), EC 2.4.2.-, 4.1.3.-, 4.3.2.
   L-glutamine + 5-[(5-phospho-1-deoxyribulos-1-ylamino)methylideneamino]-1-(5-phosphoribosyl)imidazole-4-carboxamide -> 5-Amino-1-(5-Phospho-D-ribosyl)imidazole-4-carboxamide + D-erythro-1-(Imidazol-4-yl)glycerol 3-phosphate + L-glutamate(1-) + proton  (cytosol)
   Genes: 334390.12.peg.1893 or 334390.5.peg.823 or 334390.12.peg.877

6. imidazoleglycerol-phosphate dehydratase (IGPDH), EC 4.2.1.19
   D-erythro-1-(Imidazol-4-yl)glycerol 3-phosphate -> Water + 3-(Imidazol-4-yl)-2-oxopropyl phosphate  (cytosol)
   Genes: 334390.12.peg.876

7. Histidinol-phosphate aminotransferase (EC 2.6.1.9) (HSTPTr)
   2-Oxoglutarate + L-Histidinol phosphate <-> L-glutamate(1-) + 3-(Imidazol-4-yl)-2-oxopropyl phosphate  (cytosol)
   Genes: 334390.12.peg.882

8. histidinol-phosphatase (HISTP), EC 3.1.3.15
   Water + L-Histidinol phosphate -> L-Histidinol + hydrogenphosphate  (cytosol)
   Genes: 334390.12.peg.872

9. histidinol dehydrogenase (HISTD), EC 1.1.1.23
   Water + L-Histidinol + 2 Nicotinamide adenine dinucleotide -> 3 proton + L-histidine + 2 Nicotinamide adenine dinucleotide - reduced  (cytosol)
   Genes: 334390.12.peg.875

10. L-histidinol:NAD+ oxidoreductase (HISTDOX)
   L-Histidinol + Nicotinamide adenine dinucleotide <-> proton + L-Histidinal + Nicotinamide adenine dinucleotide - reduced  (cytosol)
   Genes: 334390.12.peg.875

11. L-histidinal:NAD+ oxidoreductase (HISTLOX)
   Water + L-Histidinal + Nicotinamide adenine dinucleotide -> 2 proton + L-histidine + Nicotinamide adenine dinucleotide - reduced  (cytosol)
   Genes: 334390.12.peg.875

12. iad[c] amidohydrolase (INHINDH)
   Water + Indole-3-acetamide -> indole-3-acetate + Ammonium  (cytosol)
   Genes: 334390.12.peg.389